Histidine metabolism in Pseudomonas putida KT2440
Subsystem of m9-EX_glcn_e:7.44Context_Model (extrevaro/e-merlin), a genome-scale metabolic model of Pseudomonas putida KT2440. It holds 18 reactions and 18 genes.
The model file names no subsystems; reactions are grouped by the subsystem or pathway that their identifiers have in BiGG, VMH, KEGG or MetaCyc, so a group may be only a fragment of its pathway.

1. Phosphoribosylpyrophosphate synthetase (PRPPS), EC 2.7.6.1
   ATP C10H12N5O13P3 + Alpha-D-Ribose 5-phosphate ⇌ AMP C10H12N5O7P + H+ + 5-Phospho-alpha-D-ribose 1-diphosphate  (cytosol)
   Genes: PP_0722

2. ATP phosphoribosyltransferase (ATPPRT), EC 2.4.2.17
   ATP C10H12N5O13P3 + 5-Phospho-alpha-D-ribose 1-diphosphate → Diphosphate + 1-(5-Phosphoribosyl)-ATP  (cytosol)
   Genes: PP_0965 and PP_4890

3. Phosphoribosyl-ATP pyrophosphatase (PRATPP), EC 3.6.1.31
   H2O + 1-(5-Phosphoribosyl)-ATP → H+ + Diphosphate + 1-(5-Phosphoribosyl)-AMP  (cytosol)
   Genes: PP_5015

4. Phosphoribosyl-AMP cyclohydrolase (PRAMPC_copy1), EC 3.5.4.19
   H2O + 1-(5-Phosphoribosyl)-AMP → 1-(5-Phosphoribosyl)-5-[(5-phosphoribosylamino)methylideneamino]imidazole-4-carboxamide  (cytosol)
   Genes: PP_5014

5. 1-(5-phosphoribosyl)-5-[(5-phosphoribosylamino)methylideneamino)imidazole-4-carboxamide isomerase (PRMICI_copy1), EC 5.3.1.16
   1-(5-Phosphoribosyl)-5-[(5-phosphoribosylamino)methylideneamino]imidazole-4-carboxamide ⇌ 5-[(5-phospho-1-deoxyribulos-1-ylamino)methylideneamino]-1-(5-phosphoribosyl)imidazole-4-carboxamide  (cytosol)
   Genes: PP_0292

6. Imidazole-glycerol-3-phosphate synthase (IG3PS), EC 2.4.2.-, 4.1.3.-, 4.3.2.
   L-Glutamine + 5-[(5-phospho-1-deoxyribulos-1-ylamino)methylideneamino]-1-(5-phosphoribosyl)imidazole-4-carboxamide → 5-Amino-1-(5-Phospho-D-ribosyl)imidazole-4-carboxamide + D-erythro-1-(Imidazol-4-yl)glycerol 3-phosphate + L-Glutamate + H+  (cytosol)
   Genes: PP_0290 and PP_0293

7. Imidazoleglycerol-phosphate dehydratase (IGPDH), EC 4.2.1.19
   D-erythro-1-(Imidazol-4-yl)glycerol 3-phosphate → 3-(Imidazol-4-yl)-2-oxopropyl phosphate + H2O  (cytosol)
   Genes: PP_0289

8. Histidinol-phosphate transaminase (HSTPT), EC 2.6.1.9
   L-Glutamate + 3-(Imidazol-4-yl)-2-oxopropyl phosphate → 2-Oxoglutarate + L-Histidinol phosphate  (cytosol)
   Genes: PP_0967

9. Histidinol-phosphatase (HISTP), EC 3.1.3.15
   H2O + L-Histidinol phosphate → L-Histidinol + Phosphate  (cytosol)
   Genes: PP_0059

10. Histidinol dehydrogenase (HISTD), EC 1.1.1.23
   H2O + L-Histidinol + 2 Nicotinamide adenine dinucleotide → 3 H+ + L-Histidine + 2 Nicotinamide adenine dinucleotide - reduced  (cytosol)
   Genes: PP_0966

11. Histidase r (HISDr), EC 4.3.1.3
   L-Histidine → Ammonium + Urocanate C6H5N2O2  (cytosol)
   Genes: PP_5032

12. Urocanase (URCN), EC 4.2.1.49
   H2O + Urocanate C6H5N2O2 → 4-Imidazolone-5-propanoate  (cytosol)
   Genes: PP_5033

13. Imidazolonepropionase (IZPN), EC 3.5.2, 3.5.2.7
   4-Imidazolone-5-propanoate + H2O → N-Formimidoyl-L-glutamate + H+  (cytosol)
   Genes: PP_5030

14. N formimino L glutamate inimohydrolase (FORGLUIH2)
   N-Formimidoyl-L-glutamate + H+ + H2O → N-Formyl-L-glutamate + Ammonium  (cytosol)
   Genes: PP_5036

15. N Formyl L glutamate amidohydrolase (NFORGLUAH2)
   N-Formyl-L-glutamate + H2O → Formate + L-Glutamate  (cytosol)
   Genes: PP_5029

16. Histidinol dehydrogenase, cytosol (HDH), EC 1.1.1.23
   H2O + L-Histidinol + 2 Nicotinamide adenine dinucleotide → 4 H+ + L-Histidine + 2 Nicotinamide adenine dinucleotide - reduced  (cytosol)
   Genes: PP_0966

17. 1-(5-phosphoribosyl)-5-[(5-phosphoribosylamino)methylideneamino)imidazole-4-carboxamide isomerase (PRMICI_copy2), EC 5.3.1.16
   1-(5-Phosphoribosyl)-5-[(5-phosphoribosylamino)methylideneamino]imidazole-4-carboxamide → 5-[(5-phospho-1-deoxyribulos-1-ylamino)methylideneamino]-1-(5-phosphoribosyl)imidazole-4-carboxamide  (cytosol)
   Genes: PP_0292 or PP_0293

18. Phosphoribosyl-AMP cyclohydrolase (PRAMPC_copy2), EC 3.5.4.19
   H2O + 1-(5-Phosphoribosyl)-AMP → 1-(5-Phosphoribosyl)-5-[(5-phosphoribosylamino)methylideneamino]imidazole-4-carboxamide  (cytosol)
   Genes: PP_3320 or PP_5014